AGORA2 Streptococcus agalactiae FSL S3 001: Transport, extracellular (part 3 of 3)
Organism: Streptococcus agalactiae FSL S3 001
474 reactions and 127 genes.

310. transport of D-Glucuronate Norverapamil Glucuronide
   Norverapamil Glucuronide [extracellular space] => Norverapamil Glucuronide [cytosol]
   Genes: 1154805.3.53_58.peg

311. beta-glucuronidase reaction product export Norverapamil
   Norverapamil [cytosol] => Norverapamil [extracellular space]

312. transport of D-Glucuronate N-Hydroxylated Phenacetin Glucuronide
   N-Hydroxylated Phenacetin Glucuronide [extracellular space] => N-Hydroxylated Phenacetin Glucuronide [cytosol]
   Genes: 1154805.3.53_58.peg

313. beta-glucuronidase reaction product export N-Hydroxylated Phenacetin
   N-Hydroxylated Phenacetin [cytosol] => N-Hydroxylated Phenacetin [extracellular space]

314. O2 transport in via diffusion
   O2 [extracellular space] => O2 [cytosol]

315. transport of D-Glucuronate O-Desmethylepigalantamine Glucuronide
   O-Desmethylepigalantamine Glucuronide [extracellular space] => O-Desmethylepigalantamine Glucuronide [cytosol]
   Genes: 1154805.3.53_58.peg

316. beta-glucuronidase reaction product export O-Desmethylepigalantamine
   O-Desmethylepigalantamine [cytosol] => O-Desmethylepigalantamine [extracellular space]

317. transport of D-Glucuronate O-Desmethylgalantamine Glucuronide
   O-Desmethylgalantamine Glucuronide [extracellular space] => O-Desmethylgalantamine Glucuronide [cytosol]
   Genes: 1154805.3.53_58.peg

318. beta-glucuronidase reaction product export O-Desmethylgalantamine
   O-Desmethylgalantamine [cytosol] => O-Desmethylgalantamine [extracellular space]

319. transport of D-Glucuronate Etravarine Monohydroxylated Glucuronide (M7)
   Etravarine Monohydroxylated Glucuronide (M7) [extracellular space] => Etravarine Monohydroxylated Glucuronide (M7) [cytosol]
   Genes: 1154805.3.53_58.peg

320. beta-glucuronidase reaction product export Etravarine Monohydroxylated (M1  M2  M3)
   Etravarine Monohydroxylated (M1, M2, M3) [cytosol] => Etravarine Monohydroxylated (M1, M2, M3) [extracellular space]

321. transport of D-Glucuronate Phenobarbital O-Glucuronide
   Phenobarbital O-Glucuronide [extracellular space] => Phenobarbital O-Glucuronide [cytosol]
   Genes: 1154805.3.53_58.peg

322. beta-glucuronidase reaction product export P-Hydroxyphenobarbital
   P-Hydroxyphenobarbital [cytosol] => P-Hydroxyphenobarbital [extracellular space]

323. L-phenylalanine reversible transport via proton symport
   H+ [extracellular space] + L-phenylalanine [extracellular space] <=> H+ [cytosol] + L-phenylalanine [cytosol]

324. transport of D-Glucuronate 3-(3-hydroxyphenyl)propionate glucuronide
   3-(3-Hydroxyphenyl)Propionate Glucuronide [extracellular space] => 3-(3-Hydroxyphenyl)Propionate Glucuronide [cytosol]
   Genes: 1154805.3.53_58.peg

325. beta-glucuronidase reaction product export 3-(3-hydroxyphenyl)propionate
   p-hydroxyphenylpropionic acid [cytosol] => p-hydroxyphenylpropionic acid [extracellular space]

326. transport of D-Glucuronate Phenacetin Glucuronide
   Phenacetin Glucuronide [extracellular space] => Phenacetin Glucuronide [cytosol]
   Genes: 1154805.3.53_58.peg

327. phosphate transport via ABC system, EC 3.6.3.27
   ATP [cytosol] + H2O [cytosol] + phosphate [extracellular space] => ADP [cytosol] + H+ [cytosol] + 2 phosphate [cytosol]
   Genes: (SAG0047_RS111740 or SAG0047_RS114080) and (SAG0047_RS114075 or SAG0047_RS111735) and (SAG0047_RS111745 or SAG0047_RS114085) and (SAG0047_RS114090 or SAG0047_RS111750 or SAG0047_RS111755)

328. Pantothenate transport via ECF transporter
   ATP [cytosol] + H2O [cytosol] + (R)-Pantothenate [extracellular space] => ADP [cytosol] + H+ [cytosol] + phosphate [cytosol] + (R)-Pantothenate [cytosol]

329. transport of D-Glucuronate Probenecid Acyl Beta-D-Glucuronide
   Probenecid Acyl Beta-D-Glucuronide [extracellular space] => Probenecid Acyl Beta-D-Glucuronide [cytosol]
   Genes: 1154805.3.53_58.peg

330. beta-glucuronidase reaction product export Probenecid
   Probenecid [cytosol] => Probenecid [extracellular space]

331. transport of D-Glucuronate Prontosil Glucuronide
   Prontosil Glucuronide [extracellular space] => Prontosil Glucuronide [cytosol]
   Genes: 1154805.3.53_58.peg

332. beta-glucuronidase reaction product export Prontosil
   Prontosil [cytosol] => Prontosil [extracellular space]

333. transport of D-Glucuronate Propranolol Glucuronide
   Propranolol Glucuronide [extracellular space] => Propranolol Glucuronide [cytosol]
   Genes: 1154805.3.53_58.peg

334. beta-glucuronidase reaction product export Propranolol
   Propranolol [cytosol] => Propranolol [extracellular space]

335. L-proline transport via ABC system
   ATP [cytosol] + H2O [cytosol] + L-proline [extracellular space] => ADP [cytosol] + H+ [cytosol] + phosphate [cytosol] + L-proline [cytosol]
   Genes: SAG0047_RS119090 or SAG0047_RS0110515

336. transport of D-Glucuronate Paroxetine Mii Glucuronide
   Paroxetine Mii Glucuronide [extracellular space] => Paroxetine Mii Glucuronide [cytosol]
   Genes: 1154805.3.53_58.peg

337. beta-glucuronidase reaction product export Paroxetine Mii
   Paroxetine Mii [cytosol] => Paroxetine Mii [extracellular space]

338. transport of D-Glucuronate Paroxetine Mi Glucuronide
   Paroxetine Mi Glucuronide [extracellular space] => Paroxetine Mi Glucuronide [cytosol]
   Genes: 1154805.3.53_58.peg

339. beta-glucuronidase reaction product export Paroxetine Mi
   Paroxetine Mi [cytosol] => Paroxetine Mi [extracellular space]

340. Putrescine-ABC transport, EC 3.6.3.31
   ATP [cytosol] + H2O [cytosol] + Putrescine [extracellular space] => ADP [cytosol] + H+ [cytosol] + phosphate [cytosol] + Putrescine [cytosol]
   Genes: unknown genes and SAG0047_RS111160 and unknown gene and SAG0047_RS111150 and SAG0047_RS111145 and SAG0047_RS111155

341. transport of D-Glucuronate pitavastatin-glucuronide
   pitavastatin-glucuronide [extracellular space] => pitavastatin-glucuronide [cytosol]
   Genes: 1154805.3.53_58.peg

342. beta-glucuronidase reaction product export pitavastatin
   pitavastatin [cytosol] => pitavastatin [extracellular space]

343. transport of D-Glucuronate pravastatin glucuronide
   pravastatin glucuronide [extracellular space] => pravastatin glucuronide [cytosol]
   Genes: 1154805.3.53_58.peg

344. beta-glucuronidase reaction product export pravastatin
   pravastatin [cytosol] => pravastatin [extracellular space]

345. Ubiquinone-8 uptake via ABC transporter
   ATP [cytosol] + H2O [cytosol] + Ubiquinone-8 [extracellular space] => ADP [cytosol] + H+ [cytosol] + phosphate [cytosol] + Ubiquinone-8 [cytosol]

346. transport of D-Glucuronate Lactam N-Glucuronide Of R406
   Lactam N-Glucuronide Of R406 [extracellular space] => Lactam N-Glucuronide Of R406 [cytosol]
   Genes: 1154805.3.53_58.peg

347. beta-glucuronidase reaction product export R406
   R406 [cytosol] => R406 [extracellular space]

348. transport of D-Glucuronate Glucuronide R529
   Glucuronide R529 [extracellular space] => Glucuronide R529 [cytosol]
   Genes: 1154805.3.53_58.peg

349. beta-glucuronidase reaction product export R529
   R529 [cytosol] => R529 [extracellular space]

350. Transport of regorafenib-glucuronide
   regorafenib-N-ß-glucuronide [extracellular space] => regorafenib-N-ß-glucuronide [cytosol]
   Genes: 1154805.3.53_58.peg

351. beta-glucuronidase reaction product export regorafenib
   Regorafenib [cytosol] => Regorafenib [extracellular space]

352. transport of D-Glucuronate Repaglinide Acyl-Beta-D-Glucuronide
   Repaglinide Acyl-Beta-D-Glucuronide [extracellular space] => Repaglinide Acyl-Beta-D-Glucuronide [cytosol]
   Genes: 1154805.3.53_58.peg

353. beta-glucuronidase reaction product export Repaglinide
   Repaglinide [cytosol] => Repaglinide [extracellular space]

354. riboflavin transport in via proton symport reversible
   H+ [extracellular space] + Riboflavin [extracellular space] <=> H+ [cytosol] + Riboflavin [cytosol]
   Genes: SAG0047_RS116515

355. transport of D-Glucuronate SKF 104557 Carbamyl Glucuronide
   SKF 104557 Carbamyl Glucuronide [extracellular space] => SKF 104557 Carbamyl Glucuronide [cytosol]
   Genes: 1154805.3.53_58.peg

356. beta-glucuronidase reaction product export SKF 104557  (N-Despropyl Ropinirole)
   SKF 104557 (N-Despropyl Ropinirole) [cytosol] => SKF 104557 (N-Despropyl Ropinirole) [extracellular space]

357. transport of D-Glucuronate SKF 96990 Glucuronide
   SKF 96990 Glucuronide [extracellular space] => SKF 96990 Glucuronide [cytosol]
   Genes: 1154805.3.53_58.peg

358. beta-glucuronidase reaction product export SKF 96990
   SKF 96990 [cytosol] => SKF 96990 [extracellular space]

359. transport of D-Glucuronate SKF 89124 Glucuronide
   SKF 89124 Glucuronide [extracellular space] => SKF 89124 Glucuronide [cytosol]
   Genes: 1154805.3.53_58.peg

360. beta-glucuronidase reaction product export Hydroxy Ropinirole
   Hydroxy Ropinirole [cytosol] => Hydroxy Ropinirole [extracellular space]

361. transport of D-Glucuronate rosuvastatin-glucuronide
   rosuvastatin-glucuronide [extracellular space] => rosuvastatin-glucuronide [cytosol]
   Genes: 1154805.3.53_58.peg

362. beta-glucuronidase reaction product export rosuvastatin
   rosuvastatin [cytosol] => rosuvastatin [extracellular space]

363. transport of D-Glucuronate R-6-Hydroxywarfarin Glucuronate
   R-6-Hydroxywarfarin Glucuronate [extracellular space] => R-6-Hydroxywarfarin Glucuronate [cytosol]
   Genes: 1154805.3.53_58.peg

364. beta-glucuronidase reaction product export R-6-Hydroxywarfarin
   R-6-Hydroxywarfarin [cytosol] => R-6-Hydroxywarfarin [extracellular space]

365. transport of D-Glucuronate R-7-Hydroxy Warfarin Glucuronate
   R-7-Hydroxy Warfarin Glucuronate [extracellular space] => R-7-Hydroxy Warfarin Glucuronate [cytosol]
   Genes: 1154805.3.53_58.peg

366. beta-glucuronidase reaction product export R-7-Hydroxywarfarin
   R-7-Hydroxywarfarin [cytosol] => R-7-Hydroxywarfarin [extracellular space]

367. transport of D-Glucuronate R-8-Hydroxywarfarin Glucuronate
   R-8-Hydroxywarfarin Glucuronate [extracellular space] => R-8-Hydroxywarfarin Glucuronate [cytosol]
   Genes: 1154805.3.53_58.peg

368. beta-glucuronidase reaction product export R-8-Hydroxywarfarin
   R-8-Hydroxywarfarin [cytosol] => R-8-Hydroxywarfarin [extracellular space]

369. salicin transport via PEP:Pyr PTS
   Phosphoenolpyruvate [cytosol] + Salicin [extracellular space] => Pyruvate [cytosol] + Salicin 6-phosphate [cytosol]
   Genes: (SAG0047_RS112650 or SAG0047_RS120010) and unknown gene and (SAG0047_RS112650 or SAG0047_RS120010) and (SAG0047_RS112650 or SAG0047_RS120010) and SAG0047_RS119855

370. D sorbitol transport via PEPPyr PTS
   Phosphoenolpyruvate [cytosol] + D-glucitol [extracellular space] => Pyruvate [cytosol] + D-Sorbitol 6-phosphate [cytosol]
   Genes: SAG0047_RS119855 and unknown genes

371. beta-glucuronidase reaction product export Sb-611855 (Intermediate Of M3)
   Sb-611855 (Intermediate Of M3) [cytosol] => Sb-611855 (Intermediate Of M3) [extracellular space]

372. beta-glucuronidase reaction product export Sb_Y (Intermediate Of M4)
   Sb_Y (Intermediate Of M4) [cytosol] => Sb_Y (Intermediate Of M4) [extracellular space]

373. transport of D-Glucuronate SCH 488128
   SCH 488128 [extracellular space] => SCH 488128 [cytosol]
   Genes: 1154805.3.53_58.peg

374. transport of D-Glucuronate SCH 57871 Glucuronide
   SCH 57871 Glucuronide [extracellular space] => SCH 57871 Glucuronide [cytosol]
   Genes: 1154805.3.53_58.peg

375. beta-glucuronidase reaction product export SCH 57871
   SCH 57871 [cytosol] => SCH 57871 [extracellular space]

376. L-serine reversible transport via proton symport
   H+ [extracellular space] + L-serine [extracellular space] <=> H+ [cytosol] + L-serine [cytosol]

377. transport of D-Glucuronate Nw 1689 Acyl Glucuronide
   Nw 1689 Acyl Glucuronide [extracellular space] => Nw 1689 Acyl Glucuronide [cytosol]
   Genes: 1154805.3.53_58.peg

378. beta-glucuronidase reaction product export Nw 1689 (N-Dealkylated Safinamide)
   Nw 1689 (N-Dealkylated Safinamide) [cytosol] => Nw 1689 (N-Dealkylated Safinamide) [extracellular space]

379. transport of D-Glucuronate Sulfathiazole Glucuronide
   Sulfathiazole Glucuronide [extracellular space] => Sulfathiazole Glucuronide [cytosol]
   Genes: 1154805.3.53_58.peg

380. beta-glucuronidase reaction product export Sulfathiazole
   Sulfathiazole [cytosol] => Sulfathiazole [extracellular space]

381. transport of D-Glucuronate simvastatin-acyl-glucuronide
   simvastatin-acyl-glucuronide [extracellular space] => simvastatin-acyl-glucuronide [cytosol]
   Genes: 1154805.3.53_58.peg

382. transport of D-Glucuronate 2-Sulfamoylacetylphenol Glucuronide
   2-Sulfamoylacetylphenol Glucuronide [extracellular space] => 2-Sulfamoylacetylphenol Glucuronide [cytosol]
   Genes: 1154805.3.53_58.peg

383. beta-glucuronidase reaction product export 2-Sulfamoylacetylphenol
   2-Sulfamoylacetylphenol [cytosol] => 2-Sulfamoylacetylphenol [extracellular space]

384. beta-glucuronidase reaction product export simvastatin dihydroxy acid form
   simvastatin dihydroxy acid form [cytosol] => simvastatin dihydroxy acid form [extracellular space]

385. transport of D-Glucuronate SN38 glucuronide
   SN38 glucuronide [extracellular space] => SN38 glucuronide [cytosol]
   Genes: 1154805.3.53_58.peg

386. beta-glucuronidase reaction product export SN-38 (active metabolite of irinotecan)
   SN-38 [cytosol] => SN-38 [extracellular space]

387. sulfate transport in via proton symport
   H+ [extracellular space] + sulfate [extracellular space] <=> H+ [cytosol] + sulfate [cytosol]

388. spermidine transport via ABC system, EC 3.6.3.31
   ATP [cytosol] + H2O [cytosol] + Spermidine [extracellular space] => ADP [cytosol] + H+ [cytosol] + phosphate [cytosol] + Spermidine [cytosol]
   Genes: SAG0047_RS111145 and SAG0047_RS111155 and unknown genes and SAG0047_RS111160 and SAG0047_RS111150 and unknown gene

389. transport of D-Glucuronate Sulfinpyrazone Glucuronide
   Sulfinpyrazone Glucuronide [extracellular space] => Sulfinpyrazone Glucuronide [cytosol]
   Genes: 1154805.3.53_58.peg

390. transport of D-Glucuronate Sulfinpyrazone Sulfone Glucuronide
   Sulfinpyrazone Sulfone Glucuronide [extracellular space] => Sulfinpyrazone Sulfone Glucuronide [cytosol]
   Genes: 1154805.3.53_58.peg

391. beta-glucuronidase reaction product export Sulfinpyrazone Sulfone
   Sulfinpyrazone Sulfone [cytosol] => Sulfinpyrazone Sulfone [extracellular space]

392. beta-glucuronidase reaction product export Sulfinpyrazone
   Sulfinpyrazone [cytosol] => Sulfinpyrazone [extracellular space]

393. transport of D-Glucuronate Sitagliptin M3 (Ether Glucuronide Conjugate Of A Hydroxylated Derivative)
   Sitagliptin M3 (Ether Glucuronide Conjugate Of A Hydroxylated Derivative) [extracellular space] => Sitagliptin M3 (Ether Glucuronide Conjugate Of A Hydroxylated Derivative) [cytosol]
   Genes: 1154805.3.53_58.peg

394. transport of D-Glucuronate Sitagliptin M4 (N-Carbomyl Glucuronide Conjugate)
   Sitagliptin M4 (N-Carbomyl Glucuronide Conjugate) [extracellular space] => Sitagliptin M4 (N-Carbomyl Glucuronide Conjugate) [cytosol]
   Genes: 1154805.3.53_58.peg

395. beta-glucuronidase reaction product export Sitagliptin
   Sitagliptin [cytosol] => Sitagliptin [extracellular space]

396. Succinate transport via diffusion
   Succinate [cytosol] <=> Succinate [extracellular space]

397. sucrose transport via PEP:Pyr PTS, EC 2.7.1.69
   Phosphoenolpyruvate [cytosol] + Sucrose [extracellular space] => Pyruvate [cytosol] + Sucrose 6-phosphate [cytosol]
   Genes: unknown gene and SAG0047_RS115230 and SAG0047_RS119855 and SAG0047_RS115230

398. transport of D-Glucuronate S-4-Hydroxywarfarin Glucuronate
   S-4-Hydroxywarfarin Glucuronate [extracellular space] => S-4-Hydroxywarfarin Glucuronate [cytosol]
   Genes: 1154805.3.53_58.peg

399. beta-glucuronidase reaction product export S-4-Hydroxywarfarin
   S-4-Hydroxywarfarin [cytosol] => S-4-Hydroxywarfarin [extracellular space]

400. transport of D-Glucuronate S-6-Hydroxywarfarin Glucuronate
   S-6-Hydroxywarfarin Glucuronate [extracellular space] => S-6-Hydroxywarfarin Glucuronate [cytosol]
   Genes: 1154805.3.53_58.peg

401. beta-glucuronidase reaction product export S-6-Hydroxywarfarin
   S-6-Hydroxywarfarin [cytosol] => S-6-Hydroxywarfarin [extracellular space]

402. transport of D-Glucuronate N-(2-Methyl-3-Chlorophenyl)-Anthranilic Acid
   N-(2-Methyl-3-Chlorophenyl)-Anthranilic Acid [extracellular space] => N-(2-Methyl-3-Chlorophenyl)-Anthranilic Acid [cytosol]
   Genes: 1154805.3.53_58.peg

403. transport of D-Glucuronate Troglitazone Glucuronide
   Troglitazone Glucuronide [extracellular space] => Troglitazone Glucuronide [cytosol]
   Genes: 1154805.3.53_58.peg

404. beta-glucuronidase reaction product export Troglitazone
   Troglitazone [cytosol] => Troglitazone [extracellular space]

405. thiamine transport via ABC system
   ATP [cytosol] + H2O [cytosol] + Thiamin [extracellular space] => ADP [cytosol] + H+ [cytosol] + phosphate [cytosol] + Thiamin [cytosol]
   Genes: 1154805.3.172.peg

406. L-threonine reversible transport via proton symport
   H+ [extracellular space] + L-threonine [extracellular space] <=> H+ [cytosol] + L-threonine [cytosol]

407. beta-glucuronidase reaction product export thiomethyl-sulphoxide-conjugate-acetaminophen
   thiomethyl-sulphoxide-conjugate-acetaminophen [cytosol] => thiomethyl-sulphoxide-conjugate-acetaminophen [extracellular space]

408. beta-glucuronidase reaction product export Tolfenamic Acid 1A
   Tolfenamic Acid 1A [cytosol] => Tolfenamic Acid 1A [extracellular space]

409. beta-glucuronidase reaction product export Tolfenamic Acid 1B
   Tolfenamic Acid 1B [cytosol] => Tolfenamic Acid 1B [extracellular space]

410. beta-glucuronidase reaction product export Tolfenamic Acid 1X
   Tolfenamic Acid 1X [cytosol] => Tolfenamic Acid 1X [extracellular space]

411. beta-glucuronidase reaction product export Tolfenamic Acid 2A
   Tolfenamic Acid 2A [cytosol] => Tolfenamic Acid 2A [extracellular space]

412. beta-glucuronidase reaction product export Tolfenamic Acid 2
   Tolfenamic Acid 2 [cytosol] => Tolfenamic Acid 2 [extracellular space]

413. beta-glucuronidase reaction product export Tolfenamic Acid 3
   Tolfenamic Acid 3 [cytosol] => Tolfenamic Acid 3 [extracellular space]

414. beta-glucuronidase reaction product export Tolfenamic Acid 4
   Tolfenamic Acid 4 [cytosol] => Tolfenamic Acid 4 [extracellular space]

415. transport of D-Glucuronate N-(2-Hydroxymethyl-3-Chlorophenyl)-Anthranilic Acid
   N-(2-Hydroxymethyl-3-Chlorophenyl)-Anthranilic Acid [extracellular space] => N-(2-Hydroxymethyl-3-Chlorophenyl)-Anthranilic Acid [cytosol]
   Genes: 1154805.3.53_58.peg

416. transport of D-Glucuronate N-(2-Hydroxymethyl-3-Chloro-4-Hydroxyphenyl)-Anthranilic Acid
   N-(2-Hydroxymethyl-3-Chloro-4-Hydroxyphenyl)-Anthranilic Acid [extracellular space] => N-(2-Hydroxymethyl-3-Chloro-4-Hydroxyphenyl)-Anthranilic Acid [cytosol]
   Genes: 1154805.3.53_58.peg

417. transport of D-Glucuronate N-(2-Formyl-3-Chlorophenyl) Anthranilic Acid
   N-(2-Formyl-3-Chlorophenyl) Anthranilic Acid [extracellular space] => N-(2-Formyl-3-Chlorophenyl) Anthranilic Acid [cytosol]
   Genes: 1154805.3.53_58.peg

418. transport of D-Glucuronate Tolfenamic Acid M4A
   Tolfenamic Acid M4A [extracellular space] => Tolfenamic Acid M4A [cytosol]
   Genes: 1154805.3.53_58.peg

419. transport of D-Glucuronate N-(2-Methyl-3- Chloro-4-Hydroxyphenyl)-Anthranilic Acid
   N-(2-Methyl-3- Chloro-4-Hydroxyphenyl)-Anthranilic Acid [extracellular space] => N-(2-Methyl-3- Chloro-4-Hydroxyphenyl)-Anthranilic Acid [cytosol]
   Genes: 1154805.3.53_58.peg

420. transport of D-Glucuronate Tolfenamic Acid M5A
   Tolfenamic Acid M5A [extracellular space] => Tolfenamic Acid M5A [cytosol]
   Genes: 1154805.3.53_58.peg

421. transport of D-Glucuronate Tolfenamic Acid M5B
   Tolfenamic Acid M5B [extracellular space] => Tolfenamic Acid M5B [cytosol]
   Genes: 1154805.3.53_58.peg

422. transport of D-Glucuronate N-(2-Carboxy-3-Chlorophenyl)-Anthranilic Acid
   N-(2-Carboxy-3-Chlorophenyl)-Anthranilic Acid [extracellular space] => N-(2-Carboxy-3-Chlorophenyl)-Anthranilic Acid [cytosol]
   Genes: 1154805.3.53_58.peg

423. transport of D-Glucuronate N-(2-Methyl-3-Chloro-4-Metoxyphenyl)-Anthranilic Acid
   N-(2-Methyl-3-Chloro-4-Metoxyphenyl)-Anthranilic Acid [extracellular space] => N-(2-Methyl-3-Chloro-4-Metoxyphenyl)-Anthranilic Acid [cytosol]
   Genes: 1154805.3.53_58.peg

424. beta-glucuronidase reaction product export Tolfenamic Acid
   Tolfenamic Acid [cytosol] => Tolfenamic Acid [extracellular space]

425. transport of D-Glucuronate Telmisartan Glucuronide
   Telmisartan Glucuronide [extracellular space] => Telmisartan Glucuronide [cytosol]
   Genes: 1154805.3.53_58.peg

426. beta-glucuronidase reaction product export Telmisartan
   Telmisartan [cytosol] => Telmisartan [extracellular space]

427. beta-glucuronidase reaction product export thiomethyl-conjugate-acetaminophen
   thiomethyl-conjugate-acetaminophen [cytosol] => thiomethyl-conjugate-acetaminophen [extracellular space]

428. transport of D-Glucuronate Tolcapone N-Acetyl Amino Glucuronide
   Tolcapone N-Acetyl Amino Glucuronide [extracellular space] => Tolcapone N-Acetyl Amino Glucuronide [cytosol]
   Genes: 1154805.3.53_58.peg

429. beta-glucuronidase reaction product export Tolcapone N-Acetyl Amino Metabolite
   Tolcapone N-Acetyl Amino Metabolite [cytosol] => Tolcapone N-Acetyl Amino Metabolite [extracellular space]

430. transport of D-Glucuronate Tolcapone Amine Glucuronide
   Tolcapone Amine Glucuronide [extracellular space] => Tolcapone Amine Glucuronide [cytosol]
   Genes: 1154805.3.53_58.peg

431. beta-glucuronidase reaction product export Tolcapone Amine Derivative
   Tolcapone Amine Derivative [cytosol] => Tolcapone Amine Derivative [extracellular space]

432. transport of D-Glucuronate Tolcapone 3-Beta-D-Glucuronide
   Tolcapone 3-Beta-D-Glucuronide [extracellular space] => Tolcapone 3-Beta-D-Glucuronide [cytosol]
   Genes: 1154805.3.53_58.peg

433. beta-glucuronidase reaction product export Tolcapone?è
   Tolcapone [cytosol] => Tolcapone [extracellular space]

434. beta-glucuronidase reaction product export Tempol Hydroxylamine
   Tempol Hydroxylamine [cytosol] => Tempol Hydroxylamine [extracellular space]

435. transport of D-Glucuronate Tempol 1-O-Glucuronide And 4-O-Glucoside
   Tempol 1-O-Glucuronide And 4-O-Glucoside [extracellular space] => Tempol 1-O-Glucuronide And 4-O-Glucoside [cytosol]
   Genes: 1154805.3.53_58.peg

436. transport of D-Glucuronate Tempol 4-O-Glucuronide
   Tempol 4-O-Glucuronide [extracellular space] => Tempol 4-O-Glucuronide [cytosol]
   Genes: 1154805.3.53_58.peg

437. beta-glucuronidase reaction product export Tempol 4-O-Glucoside
   Tempol 4-O-Glucoside [cytosol] => Tempol 4-O-Glucoside [extracellular space]

438. trehalose transport via PEP:Pyr PTS, EC 2.7.1.69
   Phosphoenolpyruvate [cytosol] + Trehalose [extracellular space] => Pyruvate [cytosol] + alpha,alpha-Trehalose 6-phosphate [cytosol]
   Genes: SAG0047_RS118625 and SAG0047_RS119855 and unknown gene and SAG0047_RS118625

439. L-tryptophan reversible transport via proton symport
   H+ [extracellular space] + L-tryptophan [extracellular space] <=> H+ [cytosol] + L-tryptophan [cytosol]

440. transport of D-Glucuronate thiomethyl-sulphoxide-acetaminophen-glucuronide
   thiomethyl-sulphoxide-acetaminophen-glucuronide [extracellular space] => thiomethyl-sulphoxide-acetaminophen-glucuronide [cytosol]
   Genes: 1154805.3.53_58.peg

441. L-tyrosine reversible transport via proton symport
   H+ [extracellular space] + L-tyrosine [extracellular space] <=> H+ [cytosol] + L-tyrosine [cytosol]

442. uracil transport in via proton symport
   H+ [extracellular space] + uracil [extracellular space] => H+ [cytosol] + uracil [cytosol]
   Genes: WP_000174081.1 or SAG0047_RS110990

443. L-valine transport via ABC system
   ATP [cytosol] + H2O [cytosol] + L-valine [extracellular space] => ADP [cytosol] + H+ [cytosol] + phosphate [cytosol] + L-valine [cytosol]
   Genes: 1154805.3.1036.peg or 1154805.3.1037_25.peg or 1154805.3.1038_26.peg or 1154805.3.1039_23.peg or 1154805.3.1040_22.peg

444. L-Valine Transport via Diffusion (Extracellular to Cytosol)
   L-valine [extracellular space] <=> L-valine [cytosol]
   Genes: 1154805.3.1606_29.peg

445. L valine transport in via proton symport
   H+ [extracellular space] + L-valine [extracellular space] => H+ [cytosol] + L-valine [cytosol]
   Genes: SAG0047_RS115850 or SAG0047_RS115485

446. L-Valine Transport in via Sodium Symport
   Sodium [extracellular space] + L-valine [extracellular space] => Sodium [cytosol] + L-valine [cytosol]
   Genes: 1154805.3.1018_27.peg or 1154805.3.1091_27.peg

447. xanthine transport in via proton symport
   H+ [extracellular space] + Xanthine [extracellular space] => H+ [cytosol] + Xanthine [cytosol]
   Genes: 1154805.3.1957.peg

448. Transport of estriol-16-glucuronide
   16-Glucuronide-estriol [extracellular space] => 16-Glucuronide-estriol [cytosol]
   Genes: 1154805.3.53_58.peg

449. Major Facilitator(MFS) TCDB:2.A.1.14.6
   Chloride [extracellular space] <=> Chloride [cytosol]
   Genes: SAG0047_RS110780 or SAG0047_RS117600

450. 7-Aminoclonazepam transport, reversible, hypothetical reaction
   7-Aminoclonazepam [extracellular space] <=> 7-Aminoclonazepam [cytosol]

451. 7-Amino Nitrozepam transport, reversible, hypothetical reaction
   7-Amino Nitrozepam [extracellular space] <=> 7-Amino Nitrozepam [cytosol]

452. Clonazepam transport, reversible, hypothetical reaction
   Clonazepam [extracellular space] <=> Clonazepam [cytosol]

453. Transport of 1,4-Dihydroxy-2-naphthoate, hypothetical reaction
   1,4-Dihydroxy-2-naphthoate [extracellular space] <=> 1,4-Dihydroxy-2-naphthoate [cytosol]

454. Nitrosochloramphenicol transport, reversible, hypothetical reaction
   Nitrosochloramphenicol [extracellular space] <=> Nitrosochloramphenicol [cytosol]

455. Nitrazepam transport, reversible, hypothetical reaction
   Nitrazepam, Benzalin, Neozepam [extracellular space] <=> Nitrazepam, Benzalin, Neozepam [cytosol]

456. cadmium transport out via antiport, reversible
   Cadmium [cytosol] + H+ [extracellular space] + potassium [extracellular space] <=> Cadmium [extracellular space] + H+ [cytosol] + potassium [cytosol]
   Genes: SAG0047_RS117395

457. potassium transport via uniport reversible (facilitated diffusion)
   potassium [extracellular space] <=> potassium [cytosol]

458. potassium proton antiporter irreversible
   H+ [extracellular space] + potassium [cytosol] => H+ [cytosol] + potassium [extracellular space]
   Genes: (SAG0047_RS115700 or SAG0047_RS115515) or (SAG0047_RS115510 or SAG0047_RS115705)

459. Zinc transport out via antiport
   H+ [extracellular space] + potassium [extracellular space] + Zinc [cytosol] <=> H+ [cytosol] + potassium [cytosol] + Zinc [extracellular space]
   Genes: SAG0047_RS117395

460. zinc transport via ABC system, EC 3.6.3.5
   ATP [cytosol] + H2O [cytosol] + Zinc [extracellular space] => ADP [cytosol] + H+ [cytosol] + phosphate [cytosol] + Zinc [cytosol]
   Genes: SAG0047_RS118805 and unknown gene and SAG0047_RS118800

461. beta-glucuronidase reaction product export Chloramphenicol
   Chloramphenicol [cytosol] => Chloramphenicol [extracellular space]

462. Chloramphenicol transport, reversible, hypothetical reaction
   Chloramphenicol [extracellular space] <=> Chloramphenicol [cytosol]

463. Copper transport via ABC system, EC 3.6.3.4
   ATP [cytosol] + Cu2+ [extracellular space] + H2O [cytosol] => ADP [cytosol] + Cu2+ [cytosol] + H+ [cytosol] + phosphate [cytosol]
   Genes: SAG0047_RS113800

464. Copper export via ATPase, EC 3.6.3, 3.6.3.4
   ATP [cytosol] + Cu2+ [cytosol] + H2O [cytosol] => ADP [cytosol] + Cu2+ [extracellular space] + H+ [cytosol] + phosphate [cytosol]
   Genes: SAG0047_RS113800

465. transport of D-Glucuronate Hesperetin 3-O-Glucuronide (Aglycone Of Hesperidin)
   Hesperetin 3-O-Glucuronide (Aglycone Of Hesperidin) [extracellular space] => Hesperetin 3-O-Glucuronide (Aglycone Of Hesperidin) [cytosol]
   Genes: 1154805.3.53_58.peg

466. beta-glucuronidase reaction product export Hesperetin 3-O-Glucuronide (Aglycone Of Hesperidin)
   Hesperetin 3-O-Glucuronide (Aglycone Of Hesperidin) [cytosol] => Hesperetin 3-O-Glucuronide (Aglycone Of Hesperidin) [extracellular space]

467. transport of D-Glucuronate Hesperetin 7-O-Glucuronide (Aglycone Of Hesperidin)
   Hesperetin 7-O-Glucuronide (Aglycone Of Hesperidin) [extracellular space] => Hesperetin 7-O-Glucuronide (Aglycone Of Hesperidin) [cytosol]
   Genes: 1154805.3.53_58.peg

468. beta-glucuronidase reaction product export Hesperetin 7-O-Glucuronide (Aglycone Of Hesperidin)
   Hesperetin 7-O-Glucuronide (Aglycone Of Hesperidin) [cytosol] => Hesperetin 7-O-Glucuronide (Aglycone Of Hesperidin) [extracellular space]

469. magnesium transport via ABC system, EC 3.6.3.2
   ATP [cytosol] + H2O [cytosol] + magnesium [extracellular space] => ADP [cytosol] + H+ [cytosol] + magnesium [cytosol] + phosphate [cytosol]

470. magnesium transport in/out via permease (no H+)
   magnesium [cytosol] <=> magnesium [extracellular space]
   Genes: (QOR44_RS04195 [WP_000634649.1] or QOR44_RS08320 [WP_000812124.1]) or (SAG0047_RS115160 or SAG0047_RS119605 or SAG0047_RS117475)

471. D-ribose transport out via ABC system
   ATP [cytosol] + H2O [cytosol] + D-ribose [cytosol] => ADP [cytosol] + H+ [cytosol] + phosphate [cytosol] + D-ribose [extracellular space]
   Genes: SAG0047_RS112100 and SAG0047_RS112095 and SAG0047_RS112105 and SAG0047_RS112110

472. D-ribose transport via ABC system, EC 3.6.3.17
   ATP [cytosol] + H2O [cytosol] + D-ribose [extracellular space] => ADP [cytosol] + H+ [cytosol] + phosphate [cytosol] + D-ribose [cytosol]
   Genes: SAG0047_RS112110 and SAG0047_RS112105 and SAG0047_RS112095 and SAG0047_RS112100

473. transport of D-Glucuronate N-(2-Methyl-3-Chloro-5-Hydroxyphenyl)-Anthranilic Acid
   N-(2-Methyl-3-Chloro-5-Hydroxyphenyl)-Anthranilic Acid [extracellular space] => N-(2-Methyl-3-Chloro-5-Hydroxyphenyl)-Anthranilic Acid [cytosol]
   Genes: 1154805.3.53_58.peg

474. beta-glucuronidase reaction product export N-(2-Methyl-3-Chloro-5-Hydroxyphenyl)-Anthranilic Acid
   N-(2-Methyl-3-Chloro-5-Hydroxyphenyl)-Anthranilic Acid [cytosol] => N-(2-Methyl-3-Chloro-5-Hydroxyphenyl)-Anthranilic Acid [extracellular space]